Reactions with no subsystem in Bacillus halodurans C-125
Subsystem of AGORA 1.03 Bacillus halodurans C-125, a genome-scale metabolic model of Bacillus halodurans C-125. It holds 14 reactions and 24 genes.

1. ATP synthase (four protons for one ATP)
   ADP [cytosol] + 4 H+ [extracellular space] + phosphate [cytosol] -> ATP [cytosol] + H2O [cytosol] + 3 H+ [cytosol]
   Genes: 272558.1.peg.3753 and 272558.1.peg.3754 and 272558.1.peg.3755 and 272558.1.peg.3756 and 272558.1.peg.3757 and 272558.1.peg.3758 and 272558.1.peg.3759 and 272558.1.peg.3760

2. cytochrome oxidase bd (ubiquinol-8: 2 protons)
   2 H+ [cytosol] + 0.5 O2 [cytosol] + Ubiquinol-8 [cytosol] -> H2O [cytosol] + 2 H+ [extracellular space] + Ubiquinone-8 [cytosol]
   Genes: 272558.1.peg.1672 and 272558.1.peg.1673 and 272558.1.peg.1674

3. menaquinol oxidase (7:2 protons)
   4 H+ [cytosol] + Menaquinol 7 [cytosol] + 0.5 O2 [cytosol] -> H2O [cytosol] + 4 H+ [extracellular space] + Menaquinone 7 [cytosol]
   Genes: g.598.peg.1362 and g.598.peg.1247 and g.598.peg.1140 and g.598.peg.1511

4. hydrogenase (ubiquinone-8: 2 protons)
   Hydrogen [cytosol] + 2 H+ [cytosol] + Ubiquinone-8 [cytosol] -> 2 H+ [extracellular space] + Ubiquinol-8 [cytosol]
   Genes: unknown genes and (g.598.peg.4029 or g.598.peg.3440) and unknown genes

5. NADH dehydrogenase (ubiquinone-8 )
   H+ + NADH + Ubiquinone-8 -> NAD+ + Ubiquinol-8  (cytosol)
   Genes: g.598.peg.3608 or g.598.peg.2897 or g.598.peg.3096 or g.598.peg.2799

6. NADH dehydrogenase (ubiquinone-8 & 3.5 protons), EC 1.6.5.3
   4.5 H+ [cytosol] + NADH [cytosol] + Ubiquinone-8 [cytosol] -> 3.5 H+ [extracellular space] + NAD+ [cytosol] + Ubiquinol-8 [cytosol]
   Genes: g.598.peg.665

7. NADH dehydrogenase (demethylmenaquinone-8 & 2.8 protons), EC 1.6.5.3
   2-Demethylmenaquinone 8 [cytosol] + 3.8 H+ [cytosol] + NADH [cytosol] -> 2-Demethylmenaquinol 8 [cytosol] + 2.8 H+ [extracellular space] + NAD+ [cytosol]
   Genes: g.598.peg.665

8. NADH dehydrogenase (demethylmenaquinone-8 & 0 protons)
   2-Demethylmenaquinone 8 + H+ + NADH -> 2-Demethylmenaquinol 8 + NAD+  (cytosol)
   Genes: g.598.peg.3096 or g.598.peg.2897 or g.598.peg.3608 or g.598.peg.2799

9. nitrite Reductase (NADH), EC 1.7.1.15, 1.7.1.4
   5 H+ + 3 NADH + Nitrite -> 2 H2O + 3 NAD+ + Ammonium  (cytosol)
   Genes: 272558.1.peg.613 and 272558.1.peg.614

10. Nitrite reductase (NADP), EC 1.7.1.4
   5 H+ + 3 NADPH + Nitrite -> 2 H2O + 3 NADP+ + Ammonium  (cytosol)
   Genes: 272558.1.peg.613 and 272558.1.peg.614

11. cytochrome oxidase bd (menaquinol-8: 2 protons)
   2 H+ [cytosol] + Menaquinol 8 [cytosol] + 0.5 O2 [cytosol] -> H2O [cytosol] + 2 H+ [extracellular space] + Menaquinone 8 [cytosol]
   Genes: 272558.1.peg.1672 and 272558.1.peg.1673 and 272558.1.peg.1674

12. NADH dehydrogenase (menaquinone-8 & 0 protons)
   H+ + Menaquinone 8 + NADH -> Menaquinol 8 + NAD+  (cytosol)
   Genes: g.598.peg.3096 or g.598.peg.3608 or g.598.peg.2897 or g.598.peg.2799

13. NADH dehydrogenase (menaquinone-8 & 2 protons), EC 1.6.5.3
   3 H+ [cytosol] + Menaquinone 8 [cytosol] + NADH [cytosol] -> 2 H+ [extracellular space] + Menaquinol 8 [cytosol] + NAD+ [cytosol]
   Genes: g.598.peg.665

14. biomass169
   0.0079397 10-Formyltetrahydrofolate + 0.0079397 2-Demethylmenaquinone 8 + 0.0079397 5-Methyltetrahydrofolate + 0.0079397 acyl carrier protein + 0.0018061 Peptidoglycan polymer (n subunits) + 0.0079397 Adenosylcobalamin + 0.0018061 Anteisoheptadecanoyllipoteichoic acid (n=24), linked, unsubstituted + 0.0018061 Anteisoheptadecanoyllipoteichoic acid (n=24), linked, N-acetyl-D-glucosamine + 0.0018061 Anteisoheptadecanoyllipoteichoic acid (n=24), linked, D-alanine substituted + 0.0018061 Anteisoheptadecanoyllipoteichoic acid (n=24), linked, glucose substituted + 0.26756 L-alanine + 0.0079397 S-Adenosyl-L-methionine + 0.1934 L-argininium(1+) + 0.14833 L-asparagine + 0.14833 L-aspartate(1-) + 41.2914 ATP + 0.0079397 calcium(2+) + 0.0079397 Chloride + 0.0085871 cardiolipin (tetraoctadecanoyl, n-C18:0) + 0.0085871 cardiolipin (14-methyl-hexadecanoyl, anteiso-C17) + 0.0085871 cardiolipin (15-methyl-hexadecanoyl, iso-C17) + 0.0079397 CoA + 0.0079397 Co2+ + 0.026124 CTP + 0.0079397 Cu2+ + 0.056954 L-cysteine + 0.015135 dATP + 0.011741 dCTP + 0.011741 dGTP + DNA replication + 0.015135 dTTP + 0.0079397 FAD + 0.0079397 Fe2+ + 0.0079397 Fe3+ + 0.26101 L-glutamine + 0.26101 L-glutamate(1-) + 0.40933 Glycine + 0.0018061 glycerol teichoic acid (n=45), linked, unsubstituted + 0.0018061 glycerol teichoic acid (n=45), linked, D-ala substituted + 0.0018061 glycerol teichoic acid (n=45), linked, glucose substituted + 0.0079397 Reduced glutathione + 0.042403 GTP + 41.257 H+ + 0.081948 L-histidine + 0.0018061 Isoheptadecanoyllipoteichoic acid (n=24), linked, unsubstituted + 0.0018061 Isoheptadecanoyllipoteichoic acid (n=24), linked, N-acetyl-D-glucosamine + 0.0018061 Isoheptadecanoyllipoteichoic acid (n=24), linked, D-alanine substituted + 0.0018061 Isoheptadecanoyllipoteichoic acid (n=24), linked, glucose substituted + 0.27043 L-isoleucine + 0.0079397 potassium + 0.34746 L-leucine + 0.3237 L-lysinium(1+) + 0.1135 L-methionine + 0.0079397 magnesium + 0.0079397 Mn2+ + 0.0079397 Menaquinone 8 + 0.0079397 NAD+ + 0.0079397 NADP+ + 0.0085871 phosphatidylethanolamine (dioctadecanoyl, n-C18:0) + 0.0085871 Phosphatidylethanolamine (14-methyl-hexadecanoyl, anteiso-C17) + 0.0085871 Phosphatidylethanolamine (15-methyl-hexadecanoyl, iso-C17) + 0.0085871 Phosphatidylglycerol (dioctadecanoyl, n-C18:0) + 0.0085871 Phosphatidylglycerol (14-methyl-hexadecanoyl, anteiso-C17) + 0.0085871 Phosphatidylglycerol (15-methyl-hexadecanoyl, iso-C17) + 0.17619 L-phenylalanine + 0.0079397 Protoheme + 0.16103 L-proline + Protein biosynthesis + 0.0079397 Putrescine + 0.0079397 Pyridoxal 5-phosphate + 0.0079397 Ubiquinone-8 + 0.0079397 Riboflavin + RNA transcription + 0.21675 L-serine + 0.0079397 Siroheme + 0.0079397 sulfate + 0.0079397 Spermidine + 0.0018061 Stearoyllipoteichoic acid (n=24), linked, unsubstituted + 0.0018061 Stearoyllipoteichoic acid (n=24), linked, N-acetyl-D-glucosamine + 0.0018061 Stearoyllipoteichoic acid (n=24), linked, D-alanine substituted + 0.0018061 Stearoyllipoteichoic acid (n=24), linked, glucose substituted + 0.0018061 minor teichoic acid (acetylgalactosamine glucose phosphate, n=30) + 0.0079397 5,6,7,8-Tetrahydrofolate + 0.0079397 Thiamine diphosphate + 0.18684 L-threonine + 0.054496 L-tryptophan + 0.11104 L-tyrosine + 0.0018061 Undecaprenyl diphosphate + 0.028225 UTP + 0.30772 L-valine + 0.0079397 Zinc -> 0.0072242 Peptidoglycan polymer (n-1 subunits) + 41.257 ADP + 0.0079397 apoprotein + Produced biomass + 0.0079397 Cobinamide + 0.0079397 5,6-Dimethylbenzimidazole + 45.354 H2O + 41.2491 phosphate + 0.1849 Diphosphate  (cytosol)

Genes: 272558.1.peg.3753, 272558.1.peg.3754, 272558.1.peg.3755, 272558.1.peg.3756, 272558.1.peg.3757, 272558.1.peg.3758, 272558.1.peg.3759, 272558.1.peg.3760, 272558.1.peg.1672, 272558.1.peg.1673, 272558.1.peg.1674, g.598.peg.1362, g.598.peg.1247, g.598.peg.1140, g.598.peg.1511, g.598.peg.4029, g.598.peg.3440, g.598.peg.3096, g.598.peg.3608, g.598.peg.2897, g.598.peg.2799, g.598.peg.665, 272558.1.peg.613, 272558.1.peg.614